Path2Models BMID000000141374: Taurine and hypotaurine metabolism
Organism: Bacillus weihenstephanensis (strain KBAB4)
5 reactions and 15 genes.
The model assigns no subsystems; reactions are grouped by the KEGG pathway of their KEGG reaction, so a group may be only a fragment of its pathway. Arrows are two-way because the pipeline did not curate directions.

- H2O + L-alanine zwitterion + NAD(+) <=> H(+) + NADH(2-) + NH4(+) + pyruvate in the intracellular. L-Alanine:NAD+ oxidoreductase (deaminating) (EC 1.4.1.1), encoded by BcerKBAB4_0506 or BcerKBAB4_4453 or BcerKBAB4_5593 or MetaCyc_GHRU_599_MONOMER or MetaCyc_GHRU_4571_MONOMER or MetaCyc_GHRU_5590_MONOMER.
- H2O + NAD(+) + L-glutamate <=> H(+) + NADH(2-) + NH4(+) + 2-oxoglutarate in the intracellular. L-glutamate:NAD+ oxidoreductase (deaminating) (EC 1.4.1.2, 1.4.1.3, 1.4.1.4), encoded by BcerKBAB4_1272 or BcerKBAB4_1413 or BcerKBAB4_0446 or BcerKBAB4_1470.
- CoA + acetyl phosphate(2-) <=> acetyl-CoA(4-) + phosphate in the intracellular. acetyl-CoA:phosphate acetyltransferase (EC 2.3.1.8), encoded by BcerKBAB4_5180 or MetaCyc_GHRU_5324_MONOMER.
- acetyl phosphate(2-) + ADP <=> acetate + ATP in the intracellular. ATP:acetate phosphotransferase (EC 2.7.2.1, 2.7.2.15), encoded by BcerKBAB4_4468 or MetaCyc_GHRU_4586_MONOMER.
- H(+) + 3-sulfino-L-alanine <=> dioxygen + L-cysteine zwitterion in the intracellular. L-Cysteine:oxygen oxidoreductase (EC 1.13.11.20), encoded by MetaCyc_GHRU_2623_MONOMER.

Genes: BcerKBAB4_0506, BcerKBAB4_4453, BcerKBAB4_5593, MetaCyc_GHRU_599_MONOMER, MetaCyc_GHRU_4571_MONOMER, MetaCyc_GHRU_5590_MONOMER, BcerKBAB4_1272, BcerKBAB4_1413, BcerKBAB4_0446, BcerKBAB4_1470, BcerKBAB4_5180, MetaCyc_GHRU_5324_MONOMER, BcerKBAB4_4468, MetaCyc_GHRU_4586_MONOMER, MetaCyc_GHRU_2623_MONOMER